Inositol phosphate metabolism in Escherichia coli O104 H4 str LB226692
Subsystem of AGORA2 Escherichia coli O104 H4 str LB226692, a genome-scale metabolic model of Escherichia coli O104 H4 str LB226692, version 2.01. It holds 3 reactions and 1 gene.

1. Myo-Inositol 1-Phosphatase, EC 3.1.3.25
   Water + 1D-myo-inositol 1-phosphate(2-) => myo-inositol + hydrogenphosphate  (cytosol)
   Genes: Escherichia_coli_O104_H4_str_LB226692__.RAST.CDS.2860
   Rhea 27673; KEGG R01185; MetaNetX MNXR101570

2. Myo-Inositol 3-Phosphatase, EC 3.1.3.25
   Water + 1D-myo-inositol 3-phosphate(2-) => myo-inositol + hydrogenphosphate  (cytosol)
   Genes: Escherichia_coli_O104_H4_str_LB226692__.RAST.CDS.2860
   Rhea 30742; KEGG R01187; MetaNetX MNXR101574

3. Myo-Inositol 4-Phosphatase, EC 3.1.3.25
   Water + 1D-myo-inositol 4-phosphate(2-) => myo-inositol + hydrogenphosphate  (cytosol)
   Genes: Escherichia_coli_O104_H4_str_LB226692__.RAST.CDS.2860
   Rhea 30738; KEGG R01186; MetaNetX MNXR101579